One subsystem of AGORA2 Clostridiaceae nov ERR2221361, a genome-scale metabolic model of Clostridiaceae nov ERR2221361, version 2.01: 3 reactions and 7 genes.

1. Alanyl Aminopeptidase (Cys-Gly), EC 3.4.11.1, 3.4.11.2, 3.4.11.23, 3.4.13.-, 3.4.13.18
   L-cysteinylglycine + Water → L-cysteine + Glycine  (cytosol)
   Genes: (ERR2221361.contigs.RAST.CDS.1008 or ERR2221361.contigs.RAST.CDS.1090) or (ERR2221361.contigs.RAST.CDS.797 or ERR2221361.contigs.RAST.CDS.1717) or (ERR2221361.contigs.RAST.CDS.3030 or ERR2221361.contigs.RAST.CDS.3363)

2. Gamma-Glutamylcysteine Synthetase, EC 6.3.2.2
   ATP + L-cysteine + L-glutamate → ADP + gamma-L-Glutamyl-L-cysteine + proton + hydrogenphosphate  (cytosol)
   Genes: ERR2221361.contigs.RAST.CDS.3164

3. Glutathione Synthetase, EC 6.3.2.3
   ATP + gamma-L-Glutamyl-L-cysteine + Glycine → ADP + Reduced glutathione + proton + hydrogenphosphate  (cytosol)
   Genes: ERR2221361.contigs.RAST.CDS.3164

Genes: ERR2221361.contigs.RAST.CDS.1008, ERR2221361.contigs.RAST.CDS.1090, ERR2221361.contigs.RAST.CDS.797, ERR2221361.contigs.RAST.CDS.1717, ERR2221361.contigs.RAST.CDS.3030, ERR2221361.contigs.RAST.CDS.3363, ERR2221361.contigs.RAST.CDS.3164

Subsystem: Glutathione metabolism